One subsystem of AGORA2 Lachnoclostridium nov ERR1203939, a genome-scale metabolic model of Lachnoclostridium nov ERR1203939, version 2.01: 14 reactions and 10 genes.
Reactions are grouped by the subsystem they have in other AGORA2 strains.

1. 1-deoxy-D-xylulose 5-phosphate synthase, EC 4.1.3.37
   Glyceraldehyde 3-phosphate + H+ + Pyruvate -> CO2 + 1-deoxy-D-xylulose 5-phosphate  (cytoplasm)
   Genes: ERR1203939.contigs.RAST.CDS.3890

2. 1-deoxy-D-xylulose reductoisomerase, reversible, EC 1.1.1.267
   1-deoxy-D-xylulose 5-phosphate + H+ + NADPH <-> 2-C-methyl-D-erythritol 4-phosphate + NADP+  (cytoplasm)
   Genes: ERR1203939.contigs.RAST.CDS.3542

3. 2-C-methyl-D-erythritol 4-phosphate cytidylyltransferase, EC 2.7.7.60
   2-C-methyl-D-erythritol 4-phosphate + CTP + H+ -> 4-(cytidine 5-diphospho)-2-C-methyl-D-erythritol + Diphosphate  (cytoplasm)
   Genes: ERR1203939.contigs.RAST.CDS.1001

4. 4-(cytidine 5-diphospho)-2-C-methyl-D-erythritol kinase, EC 2.7.1.148
   4-(cytidine 5-diphospho)-2-C-methyl-D-erythritol + ATP -> 2-phospho-4-(cytidine 5-diphospho)-2-C-methyl-D-erythritol + ADP + H+  (cytoplasm)
   Genes: ERR1203939.contigs.RAST.CDS.501

5. 2-C-methyl-D-erythritol 2,4-cyclodiphosphate synthase, EC 4.6.1.12
   2-phospho-4-(cytidine 5-diphospho)-2-C-methyl-D-erythritol -> 2-C-methyl-D-erythritol 2,4-cyclodiphosphate + CMP  (cytoplasm)
   Genes: ERR1203939.contigs.RAST.CDS.1705

6. 2C-methyl-D-erythritol 2,4 cyclodiphosphate dehydratase, EC 1.17.7.1
   2-C-methyl-D-erythritol 2,4-cyclodiphosphate + NADH -> 1-hydroxy-2-methyl-2-(E)-butenyl 4-diphosphate + H2O + NAD+  (cytoplasm)
   Genes: ERR1203939.contigs.RAST.CDS.1802

7. 1-hydroxy-2-methyl-2-(E)-butenyl 4-diphosphate reductase (dmpp), EC 1.17.1.2
   1-hydroxy-2-methyl-2-(E)-butenyl 4-diphosphate + H+ + NADH -> Dimethylallyl diphosphate + H2O + NAD+  (cytoplasm)
   Genes: ERR1203939.contigs.RAST.CDS.600 or ERR1203939.contigs.RAST.CDS.601

8. 4-hydroxy-3-methylbut-2-enyl diphosphate reductase (NADP), reversible, EC 1.17.1.2
   1-hydroxy-2-methyl-2-(E)-butenyl 4-diphosphate + H+ + NADPH <-> Dimethylallyl diphosphate + H2O + NADP+  (cytoplasm)
   Genes: ERR1203939.contigs.RAST.CDS.600 or ERR1203939.contigs.RAST.CDS.601

9. 1-hydroxy-2-methyl-2-(E)-butenyl 4-diphosphate reductase (ipdp), EC 1.17.1.2
   1-hydroxy-2-methyl-2-(E)-butenyl 4-diphosphate + H+ + NADH -> H2O + Isopentenyl diphosphate + NAD+  (cytoplasm)
   Genes: ERR1203939.contigs.RAST.CDS.601 or ERR1203939.contigs.RAST.CDS.600

10. geranylgeranyltranstransferase, EC 2.5.1.81
   2-trans,6-trans,10-trans-geranylgeranyl diphosphate(3-) + Isopentenyl diphosphate -> all-trans-Pentaprenyl diphosphate + Diphosphate  (cytoplasm)
   Genes: ERR1203939.contigs.RAST.CDS.589 or ERR1203939.contigs.RAST.CDS.590

11. trans-pentaprenyltranstransferase, EC 2.5.1.90
   Isopentenyl diphosphate + all-trans-Pentaprenyl diphosphate -> all-trans-Hexaprenyl diphosphate + Diphosphate  (cytoplasm)
   Genes: ERR1203939.contigs.RAST.CDS.590 or ERR1203939.contigs.RAST.CDS.589

12. trans-hexaprenyltranstransferase, EC 2.5.1.30
   all-trans-Hexaprenyl diphosphate + Isopentenyl diphosphate -> all-trans-Heptaprenyl diphosphate + Diphosphate  (cytoplasm)
   Genes: unknown gene and (ERR1203939.contigs.RAST.CDS.589 or ERR1203939.contigs.RAST.CDS.590)

13. all-trans-Heptaprenyltransferase, EC 2.5.1.90
   all-trans-Heptaprenyl diphosphate + Isopentenyl diphosphate -> all-trans-Octaprenyl diphosphate + Diphosphate  (cytoplasm)

14. isopentenyl-diphosphateNAD(P)+ oxidoreductase, EC 1.17.1.2
   1-hydroxy-2-methyl-2-(E)-butenyl 4-diphosphate + H+ + NADPH -> H2O + Isopentenyl diphosphate + NADP+  (cytoplasm)
   Genes: ERR1203939.contigs.RAST.CDS.600 or ERR1203939.contigs.RAST.CDS.601

Genes: ERR1203939.contigs.RAST.CDS.501, ERR1203939.contigs.RAST.CDS.600, ERR1203939.contigs.RAST.CDS.601, ERR1203939.contigs.RAST.CDS.3542, ERR1203939.contigs.RAST.CDS.3890, ERR1203939.contigs.RAST.CDS.589, ERR1203939.contigs.RAST.CDS.590, ERR1203939.contigs.RAST.CDS.1802, ERR1203939.contigs.RAST.CDS.1705, ERR1203939.contigs.RAST.CDS.1001

Subsystem: Terpenoid backbone biosynthesis